MGYG000308428.gff (ParkinsonLab/ChickenGIT_modeling): Entner-Doudoroff pathway III (semi-phosphorylative)
Organism: an organism or community that the file does not name
11 reactions and 3 genes.

1. 2-phospho-D-glycerate hydro-lyase (phosphoenolpyruvate-forming), EC 4.2.1.11
   2-Phospho-D-glycerate ⇌ H2O + Phosphoenolpyruvate  (cytosol)
   Genes: MGYG000308428_33_1778_468
   KEGG R00658; MetaNetX MNXR97932

2. ATP:pyruvate 2-O-phosphotransferase, EC 2.7.1.40
   H+ + ADP + Phosphoenolpyruvate → ATP + Pyruvate  (cytosol)
   Genes: MGYG000308428_35_1679_240
   KEGG R00200; MetaNetX MNXR103371

3. GTP:pyruvate 2-O-phosphotransferase, EC 2.7.1.40
   H+ + Phosphoenolpyruvate + GDP → Pyruvate + GTP  (cytosol)
   Genes: MGYG000308428_35_1679_240
   KEGG R00430; MetaNetX MNXR100460

4. CTP:pyruvate 2-O-phosphotransferase, EC 2.7.1.40
   H+ + Phosphoenolpyruvate + CDP → Pyruvate + CTP  (cytosol)
   Genes: MGYG000308428_35_1679_240
   KEGG R00572; MetaNetX MNXR103373

5. UTP:pyruvate 2-O-phosphotransferase, EC 2.7.1.40
   H+ + UDP + Phosphoenolpyruvate → Pyruvate + UTP  (cytosol)
   Genes: MGYG000308428_35_1679_240
   KEGG R00659; MetaNetX MNXR103372

6. ITP:pyruvate 2-O-phosphotransferase, EC 2.7.1.40
   H+ + Phosphoenolpyruvate + IDP → Pyruvate + ITP  (cytosol)
   Genes: MGYG000308428_35_1679_240
   KEGG R00724; MetaNetX MNXR103374

7. dATP:pyruvate 2-O-phosphotransferase, EC 2.7.1.40
   H+ + Phosphoenolpyruvate + dADP → Pyruvate + dATP  (cytosol)
   Genes: MGYG000308428_35_1679_240
   KEGG R01138; MetaNetX MNXR97145

8. dGTP:pyruvate 2-O-phosphotransferase, EC 2.7.1.40
   H+ + Phosphoenolpyruvate + dGDP → Pyruvate + dGTP  (cytosol)
   Genes: MGYG000308428_35_1679_240
   KEGG R01858; MetaNetX MNXR95613

9. NTP:pyruvate O2-phosphotransferase, EC 2.7.1.40
   H+ + Phosphoenolpyruvate + NDP → Pyruvate + NTP  (cytosol)
   Genes: MGYG000308428_35_1679_240
   KEGG R02320; MetaNetX MNXR107441

10. 2-Phospho-D-glycerate 2,3-phosphomutase, EC 5.4.2.12
   2-Phospho-D-glycerate ⇌ 3-Phosphoglycerate  (cytosol)
   Genes: MGYG000308428_33_4294_2771
   KEGG R01518; MetaNetX MNXR102547

11. 3-Phospho-D-erythronate hydro-lyase, EC 4.2.1.11
   3-Phospho-D-erythronate ⇌ H2O + Phosphoenol-4-deoxy-3-tetrulosonate  (cytosol)
   Genes: MGYG000308428_33_1778_468
   KEGG R04206; MetaNetX MNXR108733

Genes: MGYG000308428_35_1679_240, MGYG000308428_33_1778_468, MGYG000308428_33_4294_2771